AGORA2 Enterococcus faecalis 2924: ROS detoxification
Organism: Enterococcus faecalis 2924
3 reactions and 3 genes.

1. Superoxide Dismutase, EC 1.15.1.1
   2 H+ + 2 superoxide => Hydrogen peroxide + O2  (cytosol)
   Genes: Q9O_RS05455

2. hydrogen peroxide reductase (thioredoxin), EC 1.11.1.7
   Hydrogen peroxide + Reduced thioredoxin => 2 H2O + Oxidized thioredoxin  (cytosol)
   Genes: Q9O_RS09170

3. Hydrogen-Peroxide:Hydrogen-Peroxide Oxidoreductase Ec:1.11.1.6
   2 Hydrogen peroxide => 2 H2O + O2  (cytosol)
   Genes: Q9O_RS09770

Genes: Q9O_RS05455, Q9O_RS09170, Q9O_RS09770